Pyrimidine metabolism in an organism or community that the file does not name
Subsystem of SRR9206475.asm1 (Gibbons-Lab/2021_microbiome_course_data), a genome-scale metabolic model of an organism or community that the file does not name. It holds 21 reactions and 8 genes.
The model file names no subsystems; reactions are grouped by the subsystem or pathway that their identifiers have in BiGG, VMH, KEGG or MetaCyc, so a group may be only a fragment of its pathway.

1. DATP:uridine 5'-phosphotransferase (DATUP), EC 2.7.1.48
   DATP + Uridine => DADP + H+ + UMP  (cytosol)
   Genes: k141_812_45

2. DCMP deaminase (DCMPDA), EC 3.5.4.12
   DCMP + H2O + H+ => DUMP + Ammonium  (cytosol)
   Genes: k141_548_7 or k141_825_10

3. DGTP:uridine 5'-phosphotransferase (DGTUP), EC 2.7.1.48
   DGTP + Uridine => DGDP + H+ + UMP  (cytosol)
   Genes: k141_812_45

4. Dihydropyrimidinase (DHPD), EC 3.5.2.2
   5,6-dihydrouracil + H2O => N-Carbamoyl-beta-alanine + H+  (cytosol)
   Genes: k141_818_4

5. Beta-ureidopropionase (BUPN), EC 3.5.1.6
   N-Carbamoyl-beta-alanine + H2O + 2 H+ => Beta-Alanine + CO2 + Ammonium  (cytosol)
   Genes: k141_534_21

6. DTTP:uridine 5'-phosphotransferase (DTTUP), EC 2.7.1.48
   DTTP + Uridine => DTDP + H+ + UMP  (cytosol)
   Genes: k141_812_45

7. Pyrimidine-nucleoside phosphorylase (cytosine) (PYNP1), EC 2.4.2.2
   Cytosine + Alpha-D-Ribose 1-phosphate <=> Cytidine + Phosphate  (cytosol)

8. DATP:cytidine 5'-phosphotransferase (DATCY), EC 2.7.1.48
   Cytidine + DATP => CMP + DADP + H+  (cytosol)
   Genes: k141_812_45

9. DCTP:cytidine 5'-phosphotransferase (DCTCP), EC 2.7.1.48
   Cytidine + DCTP => CMP + DCDP + H+  (cytosol)
   Genes: k141_812_45

10. DGTP:cytidine 5'-phosphotransferase (DGTCY), EC 2.7.1.48
   Cytidine + DGTP => CMP + DGDP + H+  (cytosol)
   Genes: k141_812_45

11. DTTP:cytidine 5'-phosphotransferase (DTTGY), EC 2.7.1.48
   Cytidine + DTTP => CMP + DTDP + H+  (cytosol)
   Genes: k141_812_45

12. DUTP:cytidine 5'-phosphotransferase (DUTCP), EC 2.7.1.48
   Cytidine + DUTP <=> CMP + DUDP + H+  (cytosol)
   Genes: k141_812_45

13. ITP:cytidine 5'-phosphotransferase (ITCY), EC 2.7.1.48
   Cytidine + ITP => CMP + H+ + IDP  (cytosol)
   Genes: k141_812_45 or k141_818_40

14. Pyruvate kinase(5) (PYK5), EC 2.7.1.40
   H+ + IDP + Phosphoenolpyruvate => ITP + Pyruvate  (cytosol)
   Genes: k141_549_93

15. Uridine kinase (ITP:Uridine) (URIK3), EC 2.7.1.48
   ITP + Uridine => H+ + IDP + UMP  (cytosol)
   Genes: k141_812_45 or k141_818_40

16. UTP:cytidine 5'-phosphotransferase (UTCY), EC 2.7.1.48
   Cytidine + UTP => CMP + H+ + UDP  (cytosol)
   Genes: k141_812_45

17. RNTR3_2
   CTP + Reduced FMN => DCTP + FMN C17H19N4O9P + H2O  (cytosol)
   Genes: k141_294_62

18. DCTP:uridine 5'-phosphotransferase (DCTUP), EC 2.7.1.48
   DCTP + Uridine => DCDP + H+ + UMP  (cytosol)
   Genes: k141_812_45

19. RNTR4_2
   Reduced FMN + UTP => DUTP + FMN C17H19N4O9P + H2O  (cytosol)
   Genes: k141_294_62

20. DUTP:uridine 5'-phosphotransferase (DUTUP), EC 2.7.1.48
   DUTP + Uridine => DUDP + H+ + UMP  (cytosol)
   Genes: k141_812_45

21. UTP:uridine 5'-phosphotransferase (UTUP), EC 2.7.1.48
   Uridine + UTP => H+ + UDP + UMP  (cytosol)
   Genes: k141_812_45